One subsystem of GCA_002959915.1 (dienerlab/2026_strain_course), a genome-scale metabolic model of an organism or community that the file does not name: 4 reactions and 1 gene.

1. Isopentenyl-diphosphate delta3-delta2-isomerase, EC 5.3.3.2
   Isopentenyldiphosphate <=> DMAPP  (cytosol)

2. Dimethylallyl-diphosphate:isopentenyl-diphosphate, EC 2.5.1.1
   Isopentenyldiphosphate + DMAPP <=> PPi + H+ + Geranyldiphosphate  (cytosol)
   Genes: PPDE01000008_1_316

3. Geranyl-diphosphate:isopentenyl-diphosphate geranyltrans-transferase, EC 2.5.1.10
   Isopentenyldiphosphate + Geranyldiphosphate => PPi + H+ + Farnesyldiphosphate  (cytosol)
   Genes: PPDE01000008_1_316

4. Isopentenyl phosphate isomerase, EC 5.3.3.2
   Isopentenyl phosphate <=> DMAP  (cytosol)

Subsystem: bisabolene biosynthesis (engineered)